Nicotinate and nicotinamide metabolism in Ethanoligenens harbinense
Subsystem of 253239.0 (lanl/friendlyNets), a genome-scale metabolic model of Ethanoligenens harbinense. It holds 15 reactions and 13 genes.
The model file names no subsystems; reactions are grouped by the subsystem or pathway that their identifiers have in BiGG, VMH, KEGG or MetaCyc, so a group may be only a fragment of its pathway.

- Nicotinamide ribonucleotide + H2O -> N-Ribosylnicotinamide + Phosphate in the cytosol. Nicotinamide ribonucleotide phosphohydrolase (EC 3.1.3.5), encoded by WP_013486159.1 or WP_013484912.1.
- Phosphate + N-Ribosylnicotinamide <-> H+ + Nicotinamide + Ribose 1-phosphate in the cytosol. N-Ribosylnicotinamide:orthophosphate ribosyltransferase (EC 2.4.2.1), encoded by WP_013484312.1.
- Nicotinamide + H2O -> Niacin + NH3 in the cytosol. Nicotinamide amidohydrolase (EC 3.5.1.19, 3.5.1.4), encoded by WP_013484927.1.
- H2O + ATP + PRPP + Niacin -> ADP + Phosphate + PPi + H+ + Nicotinate ribonucleotide in the cytosol. nicotinic acid mononucleotide pyrophosphorylase (EC 2.4.2.11, 6.3.4.21), encoded by WP_013484958.1.
- Nicotinate ribonucleotide + H2O -> Nicotinate D-ribonucleoside + Phosphate in the cytosol. Nicotinate D-ribonucleotide phosphohydrolase (EC 3.1.3.5), encoded by WP_013486159.1 or WP_013484912.1 or WP_013486514.1.
- Phosphate + Nicotinate D-ribonucleoside <-> H+ + Niacin + Ribose 1-phosphate in the cytosol. Nicotinate D-ribonucleoside:orthophosphate ribosyltransferase (EC 2.4.2.1), encoded by WP_013484312.1.
- PPi + Nicotinate ribonucleotide <-> PRPP + Niacin in the cytosol. Nicotinate D-ribonucleotide:diphosphate phosphoribosyltransferase (EC 2.4.2.11), encoded by WP_013484958.1.
- H+ + PRPP + Quinolinate -> CO2 + PPi + Nicotinate ribonucleotide in the cytosol. Nicotinate-nucleotide:pyrophosphate phosphoribosyltransferase (carboxylating) (EC 2.4.2.19), encoded by WP_013484012.1.
- H2O + Nicotinamide ribonucleotide <-> NH3 + Nicotinate ribonucleotide in the cytosol. Nicotinamide-D-ribonucleotide amidohydrolase (EC 3.5.1.42), encoded by WP_013485532.1.
- ATP + Nicotinate ribonucleotide <-> Deamido-NAD + PPi in the cytosol. ATP:nicotinamide-nucleotide adenylyltransferase (EC 2.7.7.1, 2.7.7.18), encoded by WP_013484292.1.
- ATP + NH3 + Deamido-NAD -> NAD + PPi + AMP + 2 H+ in the cytosol. deamido-NAD+:ammonia ligase (AMP-forming) (EC 6.3.1.5, 6.3.5.1), encoded by WP_013485822.1.
- ATP + Nicotinamide ribonucleotide -> NAD + PPi in the cytosol. ATP:nicotinamide-nucleotide adenylyltransferase (EC 2.7.7.1, 2.7.7.18), encoded by WP_013484292.1.
- ATP + NAD -> NADP + ADP + H+ in the cytosol. ATP:NAD+ 2'-phosphotransferase (EC 2.7.1.23), encoded by WP_013485128.1.
- O2 + L-Aspartate -> H2O2 + H+ + Iminoaspartate in the cytosol. L-aspartate:oxygen oxidoreductase (EC 1.4.3.16), encoded by WP_013484011.1.
- Glycerone-phosphate + Iminoaspartate -> Quinolinate + 2 H2O + Phosphate in the cytosol. glycerone phosphate:iminosuccinate alkyltransferase (cyclizing) (EC 2.5.1.72), encoded by WP_013486229.1.